Cardiolipin Biosynthesis CL(8:0/16:0/i-18:0/21:0) (SMP0684534)

Organism: Rattus norvegicus
Category: Metabolite Pathway / Metabolic
Propagated by homology from SMP0234571

Summary:
Cardiolipin (CL) is an important component of the inner mitochondrial membrane where it constitutes about 20% of the total lipid composition. It is essential for the optimal function of numerous enzymes that are involved in mitochondrial energy metabolism (Wikipedia). Cardiolipin biosynthesis occurs mainly in the mitochondria, but there also exists an alternative synthesis route for CDP-diacylglycerol that takes place in the endoplasmic reticulum. This second route may supplement this pathway. All membrane-localized enzymes are coloured dark green in the image. First, dihydroxyacetone phosphate (or glycerone phosphate) from glycolysis is used by the cytosolic enzyme glycerol-3-phosphate dehydrogenase [NAD(+)] to synthesize sn-glycerol 3-phosphate. Second, the mitochondrial outer membrane enzyme glycerol-3-phosphate acyltransferase esterifies an acyl-group to the sn-1 position of sn-glycerol 3-phosphate to form 1-acyl-sn-glycerol 3-phosphate (lysophosphatidic acid or LPA). Third, the enzyme 1-acyl-sn-glycerol-3-phosphate acyltransferase converts LPA into phosphatidic acid (PA or 1,2-diacyl-sn-glycerol 3-phosphate) by esterifying an acyl-group to the sn-2 position of the glycerol backbone. PA is then transferred to the inner mitochondrial membrane to continue cardiolipin synthesis. Fourth, magnesium-dependent phosphatidate cytidylyltransferase catalyzes the conversion of PA into CDP-diacylglycerol. Fifth, CDP-diacylglycerol--glycerol-3-phosphate 3-phosphatidyltransferase synthesizes phosphatidylglycerophosphate (PGP). Sixth, phosphatidylglycerophosphatase and protein-tyrosine phosphatase dephosphorylates PGP to form phosphatidylglycerol (PG). Last, cardiolipin synthase catalyzes the synthesis of cardiolipin by transferring a phosphatidyl group from a second CDP-diacylglycerol to PG. It requires a divalent metal cation cofactor.

References:
PMID 15057822, PMID 22673903, PMID 15489334, PMID 15632090